PWY-8184 in Phenylobacterium zucineum
Subsystem of Phenylobacterium-zucineum (paromita98/RECONSTRUCTION-OF-GENOME-SCALE-METABOLIC-MODEL), a genome-scale metabolic model of Phenylobacterium zucineum. It holds 4 reactions and 3 genes.

1. L-Leucine:2-oxoglutarate aminotransferase (rxn00806_c0), EC 2.6.1.42
   2-Oxoglutarate + L-Leucine <=> L-Glutamate + 4MOP  (cytosol)
   Genes: NC_011144_1_2259604_2258531 or NC_011144_1_2675833_2674814
   KEGG R01090; MetaNetX MNXR96229

2. L-Valine:2-oxoglutarate aminotransferase (rxn00903_c0), EC 2.6.1.42
   2-Oxoglutarate + L-Valine <=> L-Glutamate + 3-Methyl-2-oxobutanoate  (cytosol)
   Genes: NC_011144_1_2259604_2258531 or NC_011144_1_2675833_2674814
   KEGG R01214; MetaNetX MNXR96230

3. L-Isoleucine:2-oxoglutarate aminotransferase (rxn01575_c0), EC 2.6.1.42
   2-Oxoglutarate + L-Isoleucine <=> L-Glutamate + 3MOP  (cytosol)
   Genes: NC_011144_1_2259604_2258531 or NC_011144_1_2675833_2674814
   KEGG R02199; MetaNetX MNXR96228

4. 2-oxobutanoate:ferredoxin 2-oxidoreductase (CoA-propionylating) (rxn05940_c0), EC 1.2.7.1, 1.2.7.2
   CoA + 2-Oxobutyrate + 2 Oxidizedferredoxin => CO2 + H+ + Propionyl-CoA + 2 Reducedferredoxin  (cytosol)
   Genes: NC_011143_1_152182_150575